One subsystem of Gut microbiome atlas model msp_0324, a genome-scale metabolic model of Alistipes sp. cv1 (metagenomic species pangenome msp_0324): 9 reactions.
The model file names no subsystems; reactions are grouped by the subsystem or pathway that their identifiers have in BiGG, VMH, KEGG or MetaCyc, so a group may be only a fragment of its pathway.

1. Butanoyl-CoA:oxygen 2-oxidoreductase, EC 1.3.3.6, 1.3.99.2, 1.3.99.3, 1.3.99.-
   Crotonyl-CoA + FADH2 -> FAD + Butyryl-CoA  (cytosol)

2. Palmitoyl-CoA:oxygen 2-oxidoreductase, EC 1.3.3.6, 1.3.99.3, 1.3.99.13, 1.3.99.-
   FADH2 + (2E)-Hexadecenoyl-CoA -> FAD + Palmitoyl-CoA  (cytosol)

3. Octanoyl-CoA:oxygen 2-oxidoreductase, EC 1.3.3.6, 1.3.99.3, 1.3.99.13, 1.3.99.-
   FADH2 + (2E)-Octenoyl-CoA -> FAD + Octanoyl-CoA  (cytosol)

4. Lauroyl-CoA:(acceptor) 2,3-oxidoreductase, EC 1.3.3.6, 1.3.99.3, 1.3.99.13, 1.3.99.-
   FADH2 + (2E)-Dodecenoyl-CoA -> FAD + Lauroyl-CoA  (cytosol)

5. Tetradecanoyl-CoA:(acceptor) 2,3-oxidoreductase, EC 1.3.3.6, 1.3.99.3, 1.3.99.13, 1.3.99.-
   FADH2 + (2E)-Tetradecenoyl-CoA -> FAD + Myristoyl-CoA  (cytosol)

6. Hexanoyl-CoA:(acceptor) 2,3-oxidoreductase, EC 1.3.3.6, 1.3.99.2, 1.3.99.3, 1.3.99.13, 1.3.99.-
   FADH2 + (2E)-Hexenoyl-CoA -> FAD + Hexanoyl-CoA  (cytosol)

7. Decanoyl-CoA:(acceptor) 2,3-oxidoreductase, EC 1.3.3.6, 1.3.99.3, 1.3.99.13, 1.3.99.-
   FADH2 + (2E)-Decenoyl-CoA -> FAD + Decanoyl-CoA  (cytosol)

8. primary_alcohol:NAD+ oxidoreductase, EC 1.1.1.1, 1.1.1.71
   NADH + H+ + RCHO -> NAD + 1-Alcohol  (cytosol)

9. Rubredoxin:NAD+ oxidoreductase, EC 1.18.1.1, 1.18.1.4
   NAD + Reduced rubredoxin <-> NADH + H+ + Oxidized rubredoxin  (cytosol)

Subsystem: Fatty Acid Degradation